iCN652 (dxg-9527/mqc): Nitrogen metabolism
Organism: Acinetobacter baumannii AYE
7 reactions and 9 genes.
The model file names no subsystems; reactions are grouped by the subsystem or pathway that their identifiers have in BiGG, VMH, KEGG or MetaCyc, so a group may be only a fragment of its pathway.

- 2 2-Nitropropane + O2 ⇌ 2 Acetone + 2 H+ + 2 Nitrite in the cytosol. 2-nitropropane dioxygenase (EC 1.13.11.32, 1.13.12.16), encoded by ABAYE0966 or ABAYE2310.
- 5 H+ + 3 Nicotinamide adenine dinucleotide phosphate - reduced + Nitrite → 2 H2O + 3 Nicotinamide adenine dinucleotide phosphate + Ammonium in the cytosol. Nitrite Reductase (NADPH) (EC 1.7.1.4), encoded by ABAYE1544.
- L-Glutamate + H2O + Nicotinamide adenine dinucleotide ⇌ 2-Oxoglutarate + 2 H+ + Nicotinamide adenine dinucleotide - reduced + Ammonia in the cytosol. Glutamate dehydrogenase (NAD) (EC 1.4.1.2, 1.4.1.3, 1.4.1.4), encoded by ABAYE0351 or ABAYE2764.
- H2O + 2 H+ + (-)-Ureidoglycolate → CO2 + Glyoxylate + 2 Ammonium in the cytosol. Ureidoglycolate hydrolase (EC 3.5.1.116, 3.5.3.19), encoded by ABAYE0127.
- Allophanate C2H3N2O3 + H2O + 3 H+ ⇌ 2 CO2 + 2 Ammonium in the cytosol. Allophanate hydrolase (EC 3.5.1.54), encoded by ABAYE2439.
- Anthranilate + Nicotinamide adenine dinucleotide - reduced + O2 → Catechol + CO2 + Nicotinamide adenine dinucleotide + Ammonia in the cytosol. ANDO1, encoded by ABAYE1896 and ABAYE1897.
- Anthranilate + Nicotinamide adenine dinucleotide phosphate - reduced + O2 → Catechol + CO2 + Nicotinamide adenine dinucleotide phosphate + Ammonia in the cytosol. ANDO2, encoded by ABAYE1896 and ABAYE1897.

Genes: ABAYE1544, ABAYE0966, ABAYE2310, ABAYE0351, ABAYE2764, ABAYE0127, ABAYE2439, ABAYE1896, ABAYE1897